Amino Acid Metabolism in an organism or community that the file does not name
Subsystem of SRR9222422.asm1 (Gibbons-Lab/2021_microbiome_course_data), a genome-scale metabolic model of an organism or community that the file does not name. It holds 36 reactions and 17 genes.
The model file names no subsystems; reactions are grouped by the subsystem or pathway that their identifiers have in BiGG, VMH, KEGG or MetaCyc, so a group may be only a fragment of its pathway.

1. 2 methylbutanal dehydrogenase acid forming
   2 methylbutyraldehyde + H2O + NAD+ ⇌ 2 methyl butanoic acid + 2 H+ + NADH  (cytosol)

2. O3-Acetyl-L-serine acetate-lyase (adding hydrogen sulfide)
   O-Acetyl-L-serine + Reduced thioredoxin + Thiosulfate → Acetate + L-Cysteine + Sulfite + Oxidized thioredoxin + H+  (cytosol)
   Genes: k79_68_133

3. Aspartate transaminase
   2-Oxoglutarate + L-Cysteine → L-Glutamate + Mercaptopyruvate  (cytosol)
   Genes: k79_58_19

4. Acetyldiaminopimelate transaminase
   2-Oxoglutarate + N6 Acetyl LL 2 6 diaminoheptanedioate + H+ ⇌ N Acetyl L 2 amino 6 oxopimelate + L-Glutamate  (cytosol)

5. Aminopeptidase
   Ala L glu L + H2O ⇌ L-Alanine + L-Glutamate  (cytosol)
   Genes: k79_81_37

6. Aminopeptidase
   Ala L asp L + H2O ⇌ L-Alanine + L-Aspartate  (cytosol)
   Genes: k79_81_37

7. Aminopeptidase
   H2O + H+ + Met L ala L C8H16N2O3S ⇌ L-Alanine + L-Methionine  (cytosol)
   Genes: k79_81_37

8. Aminopeptidase
   Gly asp L + H2O ⇌ L-Aspartate + Glycine  (cytosol)
   Genes: k79_81_37

9. L-Aspartate 2-oxoglutarate aminotransferase
   L-Arogenate + Oxaloacetate ⇌ L-Aspartate + Prephenate + H+  (cytosol)
   Genes: k79_45_60

10. Argininosuccinate synthase, reversible
   L-Aspartate + ATP + L-Citrulline → AMP + N(omega)-(L-Arginino)succinate + Diphosphate + H+  (cytosol)

11. Aminopeptidase
   Gly asn L + H2O ⇌ L-Asparagine + Glycine  (cytosol)
   Genes: k79_81_37

12. Aminopeptidase
   Gly glu L + H2O ⇌ L-Glutamate + Glycine  (cytosol)
   Genes: k79_81_37

13. Ornithine transacetylase, EC 2.3.1.35
   N2-Acetyl-L-ornithine + L-Glutamate ⇌ N-Acetyl-L-glutamate + Ornithine  (cytosol)

14. Ornithine carbamoyltransferase
   Carbamoyl phosphate + Ornithine ⇌ L-Citrulline + H+ + Phosphate  (cytosol)

15. Aminopeptidase
   Gly pro L C7H12N2O3 + H2O → Glycine + H+ + L-Proline  (cytosol)
   Genes: k79_81_37

16. Aminopeptidase
   H2O + Proline-histidine-glutamine tripeptide → L-Glutamate + L-Histidine + L-Proline  (cytosol)
   Genes: k79_81_37

17. Aminopeptidase
   H2O + Serine-glutamine-glycine tripeptide → L-Glutamate + Glycine + L-Serine  (cytosol)
   Genes: k79_81_37

18. Aspartate-semialdehyde dehydrogenase
   4-Phospho-L-aspartate + NADPH + H+ ⇌ L-Aspartate 4-semialdehyde + NADP+ + Phosphate  (cytosol)
   Genes: k79_45_97

19. Carbamoyl-phosphate synthase (glutamine-hydrolysing)
   2 ATP + L-Glutamine + H2O + Bicarbonate → 2 ADP + Carbamoyl phosphate + L-Glutamate + 2 H+ + Phosphate  (cytosol)
   Genes: k79_31_27 and k79_31_28

20. 3-deoxy-D-arabino-heptulosonate 7-phosphate synthetase
   D-Erythrose 4-phosphate + H2O + Phosphoenolpyruvate → 2-Dehydro-3-deoxy-D-arabino-heptonate 7-phosphate + Phosphate  (cytosol)
   Genes: k79_68_46

21. 3-dehydroquinate synthase
   2-Dehydro-3-deoxy-D-arabino-heptonate 7-phosphate → 3-Dehydroquinate + Phosphate  (cytosol)
   Genes: k79_68_97

22. Histidinol-phosphatase
   H2O + L-Histidinol phosphate → L-Histidinol + Phosphate  (cytosol)
   Genes: k79_81_2

23. Pyridoxal-5-phosphate synthase
   Glyceraldehyde 3-phosphate + L-Glutamine + Alpha-D-Ribose 5-phosphate → L-Glutamate + 3 H2O + H+ + Phosphate + Pyridoxal 5'-phosphate  (cytosol)
   Genes: k79_95_52 and k79_95_53

24. Pyridoxal-5-phosphate synthase
   Glyceraldehyde 3-phosphate + L-Glutamine + D-Ribulose 5-phosphate → L-Glutamate + 3 H2O + H+ + Phosphate + Pyridoxal 5'-phosphate  (cytosol)
   Genes: k79_95_52 and k79_95_53

25. 2 oxobutanoyl coa phosphotransacetylation
   2-Methylbutanoyl-CoA + Phosphate → 2 methylbutanoyl p + CoA  (cytosol)
   Genes: k79_84_28

26. 2 methylbutanoyl p acyl kinase
   2 methylbutanoyl p + ADP → 2 methyl butanoic acid + ATP  (cytosol)
   Genes: k79_107_87

27. Isovaleryl coa phosphotransacetylation
   Isovaleryl-CoA + Phosphate → CoA + Isovaleryl phosphate  (cytosol)
   Genes: k79_84_28

28. Isovaleryl p acyl kinase
   ADP + Isovaleryl phosphate → 3 methylbutanoic acid + ATP  (cytosol)
   Genes: k79_107_87

29. Isobutyryl phosphotransacetylase
   Isobutyryl-CoA + Phosphate → CoA + Isobutyryl phosphate  (cytosol)
   Genes: k79_84_28

30. Isobutyryl p acyl kinase
   ADP + Isobutyryl phosphate → 2 methylpropanoic acid + ATP  (cytosol)
   Genes: k79_107_87

31. 2 methylpropanoic acid transport H symport
   2 methylpropanoic acid [cytosol] + H+ [cytosol] ⇌ 2 methylpropanoic acid [extracellular space] + H+ [extracellular space]

32. Shikimate kinase
   ATP + Shikimate → ADP + Shikimate 5-phosphate + H+  (cytosol)
   Genes: k79_72_98

33. 3-phosphoshikimate 1-carboxyvinyltransferase
   Phosphoenolpyruvate + Shikimate 5-phosphate ⇌ 5-O-(1-Carboxyvinyl)-3-phosphoshikimate + Phosphate  (cytosol)
   Genes: k79_68_96

34. Chorismate synthase
   5-O-(1-Carboxyvinyl)-3-phosphoshikimate → Chorismate + Phosphate  (cytosol)
   Genes: k79_68_98

35. Phenylpyruvate oxidation chemical
   O2 + Phenylpyruvate → Benzaldehyde + H+ + Oxalate  (cytosol)

36. Phosphoserine:homoserine phosphotransferase
   L-Homoserine + O-Phospho-L-serine → O-Phospho-L-homoserine + L-Serine  (cytosol)